# Microbial metabolism in diverse environments - Pontivivens nitratireducens (part 1 of 2)
KEGG pathway mon01120
Organism: Pontivivens nitratireducens (Prokaryotes > Bacteria > Alphaproteobacteria > Pontivivens)
Genes are placed on KEGG's reference pathway by orthology. The organism may not use every step.
Class: Pathway map

Ethylmalonyl pathway (module M00373, complete in this genome):
1) Acetyl-CoA <=> Acetoacetyl-CoA. 2 Acetyl-CoA <=> CoA + Acetoacetyl-CoA (R00238, EC 2.3.1.16, 2.3.1.9). Catalysed by acetyl-CoA C-acetyltransferase: G8E03_03490, G8E03_06145, G8E03_06295, G8E03_09300; acetyl-CoA acyltransferase: G8E03_05540, G8E03_12920.
2) Acetoacetyl-CoA <=> (R)-3-Hydroxybutanoyl-CoA. (R)-3-Hydroxybutanoyl-CoA + NADP+ <=> Acetoacetyl-CoA + NADPH + H+ (R01977, EC 1.1.1.36). Catalysed by acetoacetyl-CoA reductase: phbB (G8E03_06140).
3) (R)-3-Hydroxybutanoyl-CoA <=> Crotonoyl-CoA. (R)-3-Hydroxybutanoyl-CoA <=> Crotonoyl-CoA + H2O (R03027, EC 4.2.1.55). Catalysed by 3-hydroxybutyryl-CoA dehydratase: G8E03_03840.
4) Crotonoyl-CoA <=> (2S)-Ethylmalonyl-CoA. (2S)-Ethylmalonyl-CoA + NADP+ <=> Crotonoyl-CoA + CO2 + NADPH + H+ (R09291, EC 1.3.1.85). Catalysed by crotonyl-CoA carboxylase/reductase: ccrA (G8E03_02130).
5) (2S)-Ethylmalonyl-CoA <=> (2R)-Ethylmalonyl-CoA (R09979, EC 5.1.99.1). Catalysed by methylmalonyl-CoA/ethylmalonyl-CoA epimerase: mce (G8E03_06455).
6) (2R)-Ethylmalonyl-CoA <=> (2S)-Methylsuccinyl-CoA (R09292, EC 5.4.99.63). Catalysed by ethylmalonyl-CoA mutase: G8E03_01705.
7) (2S)-Methylsuccinyl-CoA <=> 2-Methylfumaryl-CoA. (2S)-Methylsuccinyl-CoA + Electron-transferring flavoprotein <=> 2-Methylfumaryl-CoA + Reduced electron-transferring flavoprotein (R09293, EC 1.3.8.12). Catalysed by (2S)-methylsuccinyl-CoA dehydrogenase: G8E03_13660.
8) 2-Methylfumaryl-CoA <=> L-erythro-3-Methylmalyl-CoA. L-erythro-3-Methylmalyl-CoA <=> 2-Methylfumaryl-CoA + H2O (R05076, EC 4.2.1.148). Catalysed by 2-methylfumaryl-CoA hydratase: G8E03_14620.
9) L-erythro-3-Methylmalyl-CoA <=> Propanoyl-CoA + Glyoxylate. Propanoyl-CoA + Glyoxylate <=> L-erythro-3-Methylmalyl-CoA (R00934, EC 4.1.3.24). Catalysed by malyl-CoA/(S)-citramalyl-CoA lyase: G8E03_06220.
10) Glyoxylate <=> L-Malyl-CoA. L-Malyl-CoA <=> Acetyl-CoA + Glyoxylate (R00473, EC 4.1.3.24). Catalysed by malyl-CoA/(S)-citramalyl-CoA lyase: G8E03_06220.
11) L-Malyl-CoA <=> (S)-Malate. L-Malyl-CoA + H2O <=> (S)-Malate + CoA (R10612, EC 3.1.2.30). Catalysed by (3S)-malyl-CoA thioesterase: G8E03_14605.
12) From the product of step 9: Propanoyl-CoA <=> (S)-Methylmalonyl-CoA. ATP + Propanoyl-CoA + HCO3- <=> ADP + Orthophosphate + (S)-Methylmalonyl-CoA (R01859, EC 6.4.1.3). Catalysed by propionyl-CoA carboxylase alpha subunit: G8E03_05815; propionyl-CoA carboxylase beta subunit: G8E03_05785; acetyl-CoA/propionyl-CoA/long-chain acyl-CoA carboxylase, biotin carboxylase, biotin carboxyl carrier protein: G8E03_02265, G8E03_02305.
13) (S)-Methylmalonyl-CoA <=> (R)-Methylmalonyl-CoA. (R)-Methylmalonyl-CoA <=> (S)-Methylmalonyl-CoA (R02765, EC 5.1.99.1). Catalysed by methylmalonyl-CoA/ethylmalonyl-CoA epimerase: mce.
14) (R)-Methylmalonyl-CoA <=> Succinyl-CoA (R00833, EC 5.4.99.2). Catalysed by methylmalonyl-CoA mutase: scpA (G8E03_05830); methylmalonyl-CoA mutase, N-terminal domain: G8E03_09035; methylmalonyl-CoA mutase, C-terminal domain: G8E03_09040.

Ectoine biosynthesis, aspartate => ectoine (module M00033, complete in this genome):
1) L-Aspartate <=> 4-Phospho-L-aspartate. ATP + L-Aspartate <=> ADP + 4-Phospho-L-aspartate (R00480, EC 2.7.2.4). Catalysed by aspartate kinase: G8E03_03485, G8E03_04080.
2) 4-Phospho-L-aspartate <=> L-Aspartate 4-semialdehyde. L-Aspartate 4-semialdehyde + Orthophosphate + NADP+ <=> 4-Phospho-L-aspartate + NADPH + H+ (R02291, EC 1.2.1.11). Catalysed by aspartate-semialdehyde dehydrogenase: G8E03_01310.
3) L-Aspartate 4-semialdehyde <=> L-2,4-Diaminobutanoate. L-Glutamate + L-Aspartate 4-semialdehyde <=> 2-Oxoglutarate + L-2,4-Diaminobutanoate (R06977, EC 2.6.1.76). Catalysed by diaminobutyrate-2-oxoglutarate transaminase: ectB (G8E03_03475); L-2,4-diaminobutyrate transaminase: G8E03_07590.
4) L-2,4-Diaminobutanoate <=> N(gamma)-Acetyldiaminobutyrate. L-2,4-Diaminobutanoate + Acetyl-CoA <=> N(gamma)-Acetyldiaminobutyrate + CoA (R06978, EC 2.3.1.178). Catalysed by L-2,4-diaminobutyric acid acetyltransferase: ectA (G8E03_03470).
5) N(gamma)-Acetyldiaminobutyrate <=> Ectoine. N(gamma)-Acetyldiaminobutyrate <=> H2O + Ectoine (R06979, EC 4.2.1.108). Catalysed by L-ectoine synthase: G8E03_03480.

Pentose phosphate pathway, non-oxidative phase, fructose-6P => ribose-5P (module M00007, complete in this genome):
1) D-Fructose 6-phosphate + D-Glyceraldehyde 3-phosphate <=> D-Erythrose 4-phosphate + D-Xylulose 5-phosphate (R01067, EC 2.2.1.1). Catalysed by transketolase: tkt (G8E03_11425).
2) D-Erythrose 4-phosphate + D-Fructose 6-phosphate <=> Sedoheptulose 7-phosphate + D-Glyceraldehyde 3-phosphate. Sedoheptulose 7-phosphate + D-Glyceraldehyde 3-phosphate <=> D-Erythrose 4-phosphate + D-Fructose 6-phosphate (R08575, EC 2.2.1.2). Catalysed by transaldolase: fsa (G8E03_14805).
3) Sedoheptulose 7-phosphate + D-Glyceraldehyde 3-phosphate <=> D-Ribose 5-phosphate + D-Xylulose 5-phosphate (R01641, EC 2.2.1.1). Catalysed by transketolase: tkt.
4) D-Xylulose 5-phosphate <=> D-Ribulose 5-phosphate. D-Ribulose 5-phosphate <=> D-Xylulose 5-phosphate (R01529, EC 5.1.3.1). Catalysed by ribulose-phosphate 3-epimerase: G8E03_10425.
5) D-Ribulose 5-phosphate <=> D-Ribose 5-phosphate. D-Ribose 5-phosphate <=> D-Ribulose 5-phosphate (R01056, EC 5.3.1.6). Catalysed by ribose 5-phosphate isomerase A: rpiA (G8E03_13835).

Entner-Doudoroff pathway, glucose-6P => glyceraldehyde-3P + pyruvate (module M00008, complete in this genome):
1) beta-D-Glucose 6-phosphate <=> D-Glucono-1,5-lactone 6-phosphate. beta-D-Glucose 6-phosphate + NADP+ <=> D-Glucono-1,5-lactone 6-phosphate + NADPH + H+ (R02736, EC 1.1.1.363, 1.1.1.49). Catalysed by glucose-6-phosphate 1-dehydrogenase: zwf (G8E03_00030).
2) D-Glucono-1,5-lactone 6-phosphate <=> 6-Phospho-D-gluconate. D-Glucono-1,5-lactone 6-phosphate + H2O <=> 6-Phospho-D-gluconate (R02035, EC 3.1.1.31). Catalysed by 6-phosphogluconolactonase: pgl (G8E03_00025).
3) 6-Phospho-D-gluconate <=> 2-Dehydro-3-deoxy-6-phospho-D-gluconate. 6-Phospho-D-gluconate <=> 2-Dehydro-3-deoxy-6-phospho-D-gluconate + H2O (R02036, EC 4.2.1.12). Catalysed by phosphogluconate dehydratase: G8E03_11110.
4) 2-Dehydro-3-deoxy-6-phospho-D-gluconate <=> D-Glyceraldehyde 3-phosphate + Pyruvate (R05605, EC 4.1.2.14). Catalysed by 2-dehydro-3-deoxyphosphogluconate aldolase / (4S)-4-hydroxy-2-oxoglutarate aldolase: eda (G8E03_11115).

Assimilatory nitrate reduction, nitrate => ammonia (module M00531, complete in this genome):
1) Nitrate <=> Nitrite. Nitrite + Acceptor + H2O <=> Nitrate + Reduced acceptor (R00798, EC 1.7.99.-). Catalysed by nitrate reductase / nitrite oxidoreductase, alpha subunit: G8E03_17160; nitrate reductase / nitrite oxidoreductase, beta subunit: narH (G8E03_17155); assimilatory nitrate reductase catalytic subunit: G8E03_06565; nitrate reductase gamma subunit: narI (G8E03_17145).
2) Nitrite <=> Ammonia. Ammonia + 3 NAD+ + 2 H2O <=> Nitrite + 3 NADH + 3 H+ (R00787, EC 1.7.1.4). Catalysed by nitrite reductase [NAD(P)H] small subunit: nirD (G8E03_06570); nitrite reductase [NAD(P)H] large subunit: G8E03_06575. Alternatively: Ammonia + 3 NADP+ + 2 H2O <=> Nitrite + 3 NADPH + 3 H+ (R00789, EC 1.7.1.4). Catalysed by nitrite reductase [NAD(P)H] small subunit: nirD; nitrite reductase [NAD(P)H] large subunit: G8E03_06575.

Phosphate acetyltransferase-acetate kinase pathway, acetyl-CoA => acetate (module M00579, complete in this genome):
1) Acetyl-CoA <=> Acetyl phosphate. Acetyl-CoA + Orthophosphate <=> CoA + Acetyl phosphate (R00230, EC 2.3.1.8). Catalysed by phosphate acetyltransferase: G8E03_12290.
2) Acetyl phosphate <=> Acetate. ATP + Acetate <=> ADP + Acetyl phosphate (R00315, EC 2.7.2.1). Catalysed by acetate kinase: G8E03_12295.

CAM (Crassulacean acid metabolism), light (module M00169, complete in this genome):
1) (S)-Malate <=> Pyruvate + CO2. (S)-Malate + NADP+ <=> Pyruvate + CO2 + NADPH + H+ (R00216, EC 1.1.1.40). Catalysed by malate dehydrogenase (oxaloacetate-decarboxylating)(NADP+): G8E03_03045, G8E03_05845.
2) Pyruvate <=> Phosphoenolpyruvate. ATP + Pyruvate + Orthophosphate <=> AMP + Phosphoenolpyruvate + Diphosphate (R00206, EC 2.7.9.1). Catalysed by pyruvate, orthophosphate dikinase: G8E03_08160.

3-Hydroxypropionate bi-cycle (module M00376, partly present):
1) Acetyl-CoA <=> Malonyl-CoA. ATP + Acetyl-CoA + HCO3- <=> ADP + Orthophosphate + Malonyl-CoA (R00742, EC 6.4.1.2). Catalysed by acetyl-CoA carboxylase, biotin carboxylase subunit: accC (G8E03_11950); acetyl-CoA carboxylase carboxyl transferase subunit alpha: G8E03_06215; acetyl-CoA carboxylase carboxyl transferase subunit beta: G8E03_05325; acetyl-CoA carboxylase biotin carboxyl carrier protein: accB (G8E03_11945); acetyl-CoA/propionyl-CoA/long-chain acyl-CoA carboxylase, biotin carboxylase, biotin carboxyl carrier protein: G8E03_02265, G8E03_02305.
2) Malonyl-CoA <=> 3-Oxopropanoate. Reaction R00740. No gene is listed for this step.
3) 3-Oxopropanoate <=> 3-Hydroxypropanoate. Reaction R09289. No gene is listed for this step.
4) 3-Hydroxypropanoate <=> 3-Hydroxypropionyl-CoA. Reaction R09286. No gene is listed for this step.
5) 3-Hydroxypropionyl-CoA <=> Propenoyl-CoA. 3-Hydroxypropionyl-CoA <=> Propenoyl-CoA + H2O (R03045, EC 4.2.1.17). Catalysed by 3-hydroxyacyl-CoA dehydrogenase / enoyl-CoA hydratase / 3-hydroxybutyryl-CoA epimerase: G8E03_09290.
6) Propenoyl-CoA <=> Propanoyl-CoA. Propanoyl-CoA + NADP+ <=> Propenoyl-CoA + NADPH + H+ (R00919, EC 1.3.1.-). Catalysed by acrylyl-CoA reductase (NADPH): G8E03_03515.
7) Propanoyl-CoA <=> (S)-Methylmalonyl-CoA. Reaction R01859 (G8E03_05815, G8E03_05785, G8E03_02265, G8E03_02305), as in step 12 of module M00373.
8) (S)-Methylmalonyl-CoA <=> (R)-Methylmalonyl-CoA. Reaction R02765 (mce), as in step 13 of module M00373.
9) (R)-Methylmalonyl-CoA <=> Succinyl-CoA. Reaction R00833 (scpA, G8E03_09035, G8E03_09040), as in step 14 of module M00373.
10) Succinyl-CoA <=> Succinate. Reaction R00406. No gene is listed for this step.
11) Succinate <=> Fumarate. Quinone + Succinate <=> Hydroquinone + Fumarate (R02164, EC 1.3.5.1). Catalysed by succinate dehydrogenase flavoprotein subunit: G8E03_14635; succinate dehydrogenase iron-sulfur subunit: G8E03_14645; succinate dehydrogenase cytochrome b subunit: sdhC (G8E03_14625); succinate dehydrogenase membrane anchor subunit: sdhD (G8E03_14630).
12) Fumarate <=> (S)-Malate. (S)-Malate <=> Fumarate + H2O (R01082, EC 4.2.1.2). Catalysed by fumarate hydratase, class II: fumC (G8E03_06790).
13) (S)-Malate <=> L-Malyl-CoA. Reaction R00406. No gene is listed for this step.
14) L-Malyl-CoA <=> Acetyl-CoA + Glyoxylate. Reaction R00473 (G8E03_06220), as in step 10 of module M00373.
15) From the product of step 6: Propanoyl-CoA <=> L-erythro-3-Methylmalyl-CoA. Reaction R00934 (G8E03_06220), as in step 9 of module M00373.
16) L-erythro-3-Methylmalyl-CoA <=> 2-Methylfumaryl-CoA. Reaction R05076 (G8E03_14620), as in step 8 of module M00373.
17) 2-Methylfumaryl-CoA <=> 3-Methylfumaryl-CoA. Reaction R09283. No gene is listed for this step.
18) 3-Methylfumaryl-CoA <=> (3S)-Citramalyl-CoA. 3-Methylfumaryl-CoA + H2O <=> (3S)-Citramalyl-CoA (R09282, EC 4.2.1.153). Catalysed by 3-methylfumaryl-CoA hydratase: G8E03_07240.
19) (3S)-Citramalyl-CoA <=> Acetyl-CoA + Pyruvate (R00237, EC 4.1.3.25). Catalysed by malyl-CoA/(S)-citramalyl-CoA lyase: G8E03_06220.

Reductive pentose phosphate cycle (Calvin cycle) (module M00165, partly present):
1) CO2 + D-Ribulose 1,5-bisphosphate <=> 3-Phospho-D-glycerate. Reaction R00024. No gene is listed for this step.
2) 3-Phospho-D-glycerate <=> 3-Phospho-D-glyceroyl phosphate. ATP + 3-Phospho-D-glycerate <=> ADP + 3-Phospho-D-glyceroyl phosphate (R01512, EC 2.7.2.3). Catalysed by phosphoglycerate kinase: G8E03_11435.
3) 3-Phospho-D-glyceroyl phosphate <=> D-Glyceraldehyde 3-phosphate. D-Glyceraldehyde 3-phosphate + Orthophosphate + NAD+ <=> 3-Phospho-D-glyceroyl phosphate + NADH + H+ (R01061, EC 1.2.1.12). Catalysed by glyceraldehyde 3-phosphate dehydrogenase (phosphorylating): gap (G8E03_11145).
4) D-Glyceraldehyde 3-phosphate <=> Glycerone phosphate (R01015, EC 5.3.1.1). Catalysed by triosephosphate isomerase (TIM): G8E03_08185.
5) D-Glyceraldehyde 3-phosphate + Glycerone phosphate <=> D-Fructose 1,6-bisphosphate. D-Fructose 1,6-bisphosphate <=> Glycerone phosphate + D-Glyceraldehyde 3-phosphate (R01068, EC 4.1.2.13). Catalysed by fructose-bisphosphate aldolase, class I: G8E03_11440.
6) D-Fructose 1,6-bisphosphate <=> D-Fructose 6-phosphate. D-Fructose 1,6-bisphosphate + H2O <=> D-Fructose 6-phosphate + Orthophosphate (R00762, EC 3.1.3.11). Catalysed by fructose-1,6-bisphosphatase II / sedoheptulose-1,7-bisphosphatase: glpX (G8E03_14670).
7) D-Fructose 6-phosphate + D-Glyceraldehyde 3-phosphate <=> D-Erythrose 4-phosphate + D-Xylulose 5-phosphate. Reaction R01067 (tkt), as in step 1 of module M00007.
8) D-Erythrose 4-phosphate + Glycerone phosphate <=> Sedoheptulose 1,7-bisphosphate. Sedoheptulose 1,7-bisphosphate <=> Glycerone phosphate + D-Erythrose 4-phosphate (R01829, EC 4.1.2.13). Catalysed by fructose-bisphosphate aldolase, class I: G8E03_11440.
9) From the product of step 7: D-Erythrose 4-phosphate + D-Fructose 6-phosphate <=> Sedoheptulose 7-phosphate + D-Glyceraldehyde 3-phosphate. Reaction R08575 (fsa), as in step 2 of module M00007.
10) From the product of step 8: Sedoheptulose 1,7-bisphosphate <=> Sedoheptulose 7-phosphate. Sedoheptulose 1,7-bisphosphate + H2O <=> Sedoheptulose 7-phosphate + Orthophosphate (R01845, EC 3.1.3.11, 3.1.3.37). Catalysed by fructose-1,6-bisphosphatase II / sedoheptulose-1,7-bisphosphatase: glpX.
11) Sedoheptulose 7-phosphate + D-Glyceraldehyde 3-phosphate <=> D-Ribose 5-phosphate + D-Xylulose 5-phosphate. Reaction R01641 (tkt), as in step 3 of module M00007.
12) D-Ribose 5-phosphate <=> D-Ribulose 5-phosphate. Reaction R01056 (rpiA), as in step 5 of module M00007.
13) From the product of step 11: D-Xylulose 5-phosphate <=> D-Ribulose 5-phosphate. Reaction R01529 (G8E03_10425), as in step 4 of module M00007.
14) D-Ribulose 5-phosphate <=> D-Ribulose 1,5-bisphosphate. Reaction R01523. No gene is listed for this step.

Methylaspartate cycle (module M00740, partly present):
1) Oxaloacetate + Acetyl-CoA <=> Citrate. Citrate + CoA <=> Acetyl-CoA + H2O + Oxaloacetate (R00351, EC 2.3.3.1). Catalysed by citrate synthase: G8E03_02425, gltA (G8E03_10855).
2) Citrate <=> cis-Aconitate. Citrate <=> cis-Aconitate + H2O (R01325, EC 4.2.1.3). Catalysed by aconitate hydratase A / 2-methylisocitrate dehydratase: acnA (G8E03_08395).
3) cis-Aconitate <=> Isocitrate. Isocitrate <=> cis-Aconitate + H2O (R01900, EC 4.2.1.3). Catalysed by aconitate hydratase A / 2-methylisocitrate dehydratase: acnA.
4) Isocitrate <=> Oxalosuccinate. Isocitrate + NADP+ <=> Oxalosuccinate + NADPH + H+ (R01899, EC 1.1.1.42). Catalysed by isocitrate dehydrogenase: G8E03_10070, G8E03_17070.
5) Oxalosuccinate <=> 2-Oxoglutarate. Oxalosuccinate <=> 2-Oxoglutarate + CO2 (R00268, EC 1.1.1.42). Catalysed by isocitrate dehydrogenase: G8E03_10070, G8E03_17070.
6) 2-Oxoglutarate <=> L-Glutamate. L-Glutamate + NADP+ + H2O <=> 2-Oxoglutarate + Ammonia + NADPH + H+ (R00248, EC 1.4.1.13, 1.4.1.3). Catalysed by glutamate dehydrogenase (NAD(P)+): G8E03_06340; glutamate synthase (NADPH) large chain: gltB (G8E03_03130); glutamate synthase (NADPH) small chain: G8E03_03140.
7) L-Glutamate <=> L-threo-3-Methylaspartate. Reaction R00262. No gene is listed for this step.
8) L-threo-3-Methylaspartate <=> Mesaconate. Reaction R03696. No gene is listed for this step.
9) Mesaconate <=> 2-Methylfumaryl-CoA. Reaction R10904. No gene is listed for this step.
10) 2-Methylfumaryl-CoA <=> L-erythro-3-Methylmalyl-CoA. Reaction R05076 (G8E03_14620), as in step 8 of module M00373.
11) L-erythro-3-Methylmalyl-CoA <=> Glyoxylate. Reaction R00934 (G8E03_06220), as in step 9 of module M00373.
12) Glyoxylate + Acetyl-CoA <=> L-Malyl-CoA. Reaction R00473 (G8E03_06220), as in step 10 of module M00373.
13) L-Malyl-CoA <=> (S)-Malate. Reaction R10612 (G8E03_14605), as in step 11 of module M00373.
14) (S)-Malate <=> Oxaloacetate. (S)-Malate + NAD+ <=> Oxaloacetate + NADH + H+ (R00342, EC 1.1.1.37). Catalysed by malate dehydrogenase: mdh (G8E03_14590).

Pentose phosphate pathway (Pentose phosphate cycle) (module M00004, partly present):
1) beta-D-Glucose 6-phosphate <=> D-Glucono-1,5-lactone 6-phosphate. Reaction R02736 (zwf), as in step 1 of module M00008. Alternatively: beta-D-Glucose 6-phosphate + NAD+ <=> D-Glucono-1,5-lactone 6-phosphate + NADH + H+ (R10907, EC 1.1.1.363). Catalysed by glucose-6-phosphate 1-dehydrogenase: zwf.
2) D-Glucono-1,5-lactone 6-phosphate <=> 6-Phospho-D-gluconate. Reaction R02035 (pgl), as in step 2 of module M00008.
3) 6-Phospho-D-gluconate <=> D-Ribulose 5-phosphate. Reaction R01528 or R10221. No gene is listed for this step.
4) D-Ribulose 5-phosphate <=> D-Xylulose 5-phosphate. Reaction R01529 (G8E03_10425), as in step 4 of module M00007.
5) From the product of step 3: D-Ribulose 5-phosphate <=> D-Ribose 5-phosphate. Reaction R01056 (rpiA), as in step 5 of module M00007.
6) D-Ribose 5-phosphate + D-Xylulose 5-phosphate <=> Sedoheptulose 7-phosphate + D-Glyceraldehyde 3-phosphate. Reaction R01641 (tkt), as in step 3 of module M00007.
7) Sedoheptulose 7-phosphate + D-Glyceraldehyde 3-phosphate <=> D-Erythrose 4-phosphate + D-Fructose 6-phosphate. Reaction R08575 (fsa), as in step 2 of module M00007.
8) D-Erythrose 4-phosphate + D-Xylulose 5-phosphate <=> D-Fructose 6-phosphate + D-Glyceraldehyde 3-phosphate. Reaction R01067 (tkt), as in step 1 of module M00007.
9) D-Fructose 6-phosphate <=> alpha-D-Glucose 6-phosphate. alpha-D-Glucose 6-phosphate <=> D-Fructose 6-phosphate (R13199, EC 5.3.1.9). Catalysed by glucose-6-phosphate isomerase: pgi (G8E03_03855).
10) alpha-D-Glucose 6-phosphate <=> beta-D-Glucose 6-phosphate (R02739, EC 5.3.1.9). Catalysed by glucose-6-phosphate isomerase: pgi.

Reductive citrate cycle (Arnon-Buchanan cycle) (module M00173, partly present):
1) Acetyl-CoA <=> Pyruvate. Reaction R01196 or R10866. No gene is listed for this step.
2) Pyruvate <=> Phosphoenolpyruvate. Reaction R00206 (G8E03_08160), as in step 2 of module M00169.
3) Phosphoenolpyruvate <=> Oxaloacetate. Reaction R00345. No gene is listed for this step.
Alternative to steps 2-3: Pyruvate <=> Oxaloacetate. ATP + Pyruvate + HCO3- <=> ADP + Orthophosphate + Oxaloacetate (R00344, EC 6.4.1.1). Catalysed by pyruvate carboxylase: G8E03_00955.
4) Oxaloacetate <=> (S)-Malate. Reaction R00342 (mdh), as in step 14 of module M00740.
5) (S)-Malate <=> Fumarate. Reaction R01082 (fumC), as in step 12 of module M00376.
6) Fumarate <=> Succinate. Reaction R02164 (G8E03_14635, G8E03_14645, sdhC, sdhD), as in step 11 of module M00376.
7) Succinate <=> Succinyl-CoA. ATP + Succinate + CoA <=> ADP + Orthophosphate + Succinyl-CoA (R00405, EC 6.2.1.5). Catalysed by succinyl-CoA synthetase alpha subunit: sucD (G8E03_14485); succinyl-CoA synthetase beta subunit: sucC (G8E03_14465).
8) Succinyl-CoA <=> 2-Oxoglutarate. Reaction R01197. No gene is listed for this step.
9) 2-Oxoglutarate <=> Isocitrate. Isocitrate + NADP+ <=> 2-Oxoglutarate + CO2 + NADPH + H+ (R00267, EC 1.1.1.42). Catalysed by isocitrate dehydrogenase: G8E03_10070, G8E03_17070.
10) Isocitrate <=> cis-Aconitate. Reaction R01900 (acnA), as in step 3 of module M00740.
11) cis-Aconitate <=> Citrate. Reaction R01325 (acnA), as in step 2 of module M00740.
12) Citrate <=> (3S)-Citryl-CoA. Reaction R01322. No gene is listed for this step.
13) (3S)-Citryl-CoA <=> Oxaloacetate + Acetyl-CoA. Reaction R00354. No gene is listed for this step.

Formaldehyde assimilation, serine pathway (module M00346, partly present):
1) Glycine <=> L-Serine. 5,10-Methylenetetrahydrofolate + Glycine + H2O <=> Tetrahydrofolate + L-Serine (R00945, EC 2.1.2.1). Catalysed by glycine hydroxymethyltransferase: G8E03_05640.
2) L-Serine <=> Hydroxypyruvate. L-Serine + Glyoxylate <=> Hydroxypyruvate + Glycine (R00588, EC 2.6.1.45). Catalysed by alanine-glyoxylate transaminase / serine-glyoxylate transaminase / serine-pyruvate transaminase: G8E03_09270.
3) Hydroxypyruvate <=> D-Glycerate. D-Glycerate + NAD+ <=> Hydroxypyruvate + NADH + H+ (R01388, EC 1.1.1.26, 1.1.1.81). Catalysed by glyoxylate reductase: G8E03_14385; glyoxylate/hydroxypyruvate reductase: G8E03_01490.
4) D-Glycerate <=> 2-Phospho-D-glycerate. D-Glycerate + ATP <=> 2-Phospho-D-glycerate + ADP (R08572, EC 2.7.1.165). Catalysed by glycerate 2-kinase: G8E03_14235.
5) 2-Phospho-D-glycerate <=> Phosphoenolpyruvate. 2-Phospho-D-glycerate <=> Phosphoenolpyruvate + H2O (R00658, EC 4.2.1.11). Catalysed by enolase 1/2/3: eno (G8E03_10335).
6) Phosphoenolpyruvate <=> Oxaloacetate. Reaction R00345. No gene is listed for this step.
7) Oxaloacetate <=> (S)-Malate. Reaction R00342 (mdh), as in step 14 of module M00740.
8) (S)-Malate <=> L-Malyl-CoA. Reaction R01256. No gene is listed for this step.
9) L-Malyl-CoA <=> Glyoxylate. Reaction R00473 (G8E03_06220), as in step 10 of module M00373.
10) Glyoxylate <=> Glycine. Reaction R00588 (G8E03_09270), as in step 2 of module M00346.

Lysine degradation, bacteria, L-lysine => glutarate => succinate/acetyl-CoA (module M00957, partly present):
1) L-Lysine <=> 5-Aminopentanamide. L-Lysine + Oxygen <=> 5-Aminopentanamide + CO2 + H2O (R00449, EC 1.13.12.2). Catalysed by lysine 2-monooxygenase: G8E03_11995.
2) 5-Aminopentanamide <=> 5-Aminopentanoate. 5-Aminopentanamide + H2O <=> 5-Aminopentanoate + Ammonia (R02273, EC 3.5.1.30). Catalysed by 5-aminopentanamidase: G8E03_11990.
3) 5-Aminopentanoate <=> 5-Oxopentanoate. Reaction R02274. No gene is listed for this step.
4) 5-Oxopentanoate <=> Glutarate. 5-Oxopentanoate + NAD+ + H2O <=> Glutarate + NADH + H+ (R02401, EC 1.2.1.20). Catalysed by succinate-semialdehyde dehydrogenase / glutarate-semialdehyde dehydrogenase: G8E03_02825, G8E03_11065.
5) Glutarate + 2-Oxoglutarate <=> (S)-2-Hydroxyglutarate + Succinate. Reaction R12216. No gene is listed for this step.
6) (S)-2-Hydroxyglutarate <=> 2-Oxoglutarate. Reaction R12217. No gene is listed for this step.
7) From the product of step 4: Glutarate <=> Glutaryl-CoA. Reaction R13035. No gene is listed for this step.
8) Glutaryl-CoA <=> Crotonoyl-CoA. Glutaryl-CoA + Electron-transferring flavoprotein <=> Crotonoyl-CoA + Reduced electron-transferring flavoprotein + CO2 (R02488, EC 1.3.8.6). Catalysed by glutaryl-CoA dehydrogenase: G8E03_01725.
9) Crotonoyl-CoA <=> (S)-3-Hydroxybutanoyl-CoA. (S)-3-Hydroxybutanoyl-CoA <=> Crotonoyl-CoA + H2O (R03026, EC 4.2.1.17). Catalysed by 3-hydroxyacyl-CoA dehydrogenase / enoyl-CoA hydratase / 3-hydroxybutyryl-CoA epimerase: G8E03_09290.
10) (S)-3-Hydroxybutanoyl-CoA <=> Acetoacetyl-CoA. (S)-3-Hydroxybutanoyl-CoA + NAD+ <=> Acetoacetyl-CoA + NADH + H+ (R01975, EC 1.1.1.35). Catalysed by 3-hydroxyacyl-CoA dehydrogenase / enoyl-CoA hydratase / 3-hydroxybutyryl-CoA epimerase: G8E03_09290; 3-hydroxyacyl-CoA dehydrogenase: G8E03_00020.
11) Acetoacetyl-CoA <=> Acetyl-CoA. Reaction R00238 (G8E03_03490, G8E03_06145, G8E03_06295, G8E03_09300, G8E03_05540, G8E03_12920), as in step 1 of module M00373.

Trans-cinnamate degradation, trans-cinnamate => acetyl-CoA (module M00545, partly present):
1) trans-Cinnamate <=> cis-3-(3-Carboxyethenyl)-3,5-cyclohexadiene-1,2-diol. trans-Cinnamate + Oxygen + NADH + H+ <=> cis-3-(3-Carboxyethenyl)-3,5-cyclohexadiene-1,2-diol + NAD+ (R06783, EC 1.14.12.19). Catalysed by 3-phenylpropionate/trans-cinnamate dioxygenase ferredoxin reductase component: G8E03_00420.
2) cis-3-(3-Carboxyethenyl)-3,5-cyclohexadiene-1,2-diol <=> trans-2,3-Dihydroxycinnamate. Reaction R06785. No gene is listed for this step.
3) From the substrate of step 1: trans-Cinnamate => trans-3-Hydroxycinnamate. Reaction R06781. No gene is listed for this step.
4) trans-3-Hydroxycinnamate <=> trans-2,3-Dihydroxycinnamate. trans-3-Hydroxycinnamate + Oxygen + NADH + H+ <=> trans-2,3-Dihydroxycinnamate + H2O + NAD+ (R06787, EC 1.14.13.127). Catalysed by 3-(3-hydroxy-phenyl)propionate hydroxylase: G8E03_17015.
5) trans-2,3-Dihydroxycinnamate <=> 2-Hydroxy-6-ketononatrienedioate. Reaction R06788. No gene is listed for this step.
6) 2-Hydroxy-6-ketononatrienedioate <=> 2-Hydroxy-2,4-pentadienoate. 2-Hydroxy-6-ketononatrienedioate + H2O <=> 2-Hydroxy-2,4-pentadienoate + Fumarate (R06789, EC 3.7.1.14). Catalysed by 2-hydroxy-6-oxonona-2,4-dienedioate hydrolase: G8E03_15240.
7) 2-Hydroxy-2,4-pentadienoate <=> 4-Hydroxy-2-oxopentanoate. 2-Hydroxy-2,4-pentadienoate + H2O <=> 4-Hydroxy-2-oxopentanoate (R02601, EC 4.2.1.80). Catalysed by 2-keto-4-pentenoate hydratase: G8E03_09670, G8E03_15175.
8) 4-Hydroxy-2-oxopentanoate <=> Acetaldehyde. Acetaldehyde + Pyruvate <=> 4-Hydroxy-2-oxopentanoate (R00750, EC 4.1.3.39). Catalysed by 4-hydroxy 2-oxovalerate aldolase: dmpG (G8E03_15165).
9) Acetaldehyde <=> Acetyl-CoA. Acetaldehyde + CoA + NAD+ <=> Acetyl-CoA + NADH + H+ (R00228, EC 1.2.1.10). Catalysed by acetaldehyde dehydrogenase: G8E03_15170.

Benzoate degradation, cyclohexanecarboxylic acid =>pimeloyl-CoA (module M00540, partly present):
1) Cyclohexane-1-carboxylate <=> Cyclohexane-1-carbonyl-CoA. Cyclohexane-1-carboxylate + CoA + ATP <=> Cyclohexane-1-carbonyl-CoA + AMP + Diphosphate (R05620, EC 6.2.1.-). Catalysed by cyclohexanecarboxylate-CoA ligase: G8E03_12895.
2) Cyclohexane-1-carbonyl-CoA <=> Cyclohex-1-ene-1-carbonyl-CoA. Cyclohexane-1-carbonyl-CoA + Acceptor <=> Cyclohex-1-ene-1-carbonyl-CoA + Reduced acceptor (R05619, EC 1.3.-.-). Catalysed by cyclohexanecarboxyl-CoA dehydrogenase: G8E03_02385.
3) Cyclohex-1-ene-1-carbonyl-CoA <=> 2-Hydroxycyclohexane-1-carbonyl-CoA. Reaction R05600. No gene is listed for this step.
4) 2-Hydroxycyclohexane-1-carbonyl-CoA <=> 2-Oxocyclohexane-1-carbonyl-CoA. 2-Hydroxycyclohexane-1-carbonyl-CoA + NAD+ <=> 2-Oxocyclohexane-1-carbonyl-CoA + NADH + H+ (R05582, EC 1.1.1.-). Catalysed by 2-hydroxycyclohexanecarboxyl-CoA dehydrogenase: G8E03_02355.
5) 2-Oxocyclohexane-1-carbonyl-CoA <=> Pimeloyl-CoA. Reaction R05592. No gene is listed for this step.

Ectoine degradation, ectoine => aspartate (module M00919, partly present):
1) Ectoine <=> N(alpha)-Acetyl-L-2,4-diaminobutyrate. Ectoine + H2O <=> N(alpha)-Acetyl-L-2,4-diaminobutyrate (R09800, EC 3.5.4.44). Catalysed by ectoine hydrolase: doeA (G8E03_07580).
2) N(alpha)-Acetyl-L-2,4-diaminobutyrate <=> L-2,4-Diaminobutanoate. N(alpha)-Acetyl-L-2,4-diaminobutyrate + H2O <=> L-2,4-Diaminobutanoate + Acetate (R09801, EC 3.5.1.125). Catalysed by N2-acetyl-L-2,4-diaminobutanoate deacetylase: doeB (G8E03_07585).
3) L-2,4-Diaminobutanoate <=> L-Aspartate 4-semialdehyde. Reaction R06977 (ectB, G8E03_07590), as in step 3 of module M00033.
4) L-Aspartate 4-semialdehyde <=> L-Aspartate. Reaction R09805. No gene is listed for this step.

Dimethylsulfoniopropionate (DMSP) degradation, demethylation pathway, DMSP => methanethiol (module M00990, partly present):
1) S,S-Dimethyl-beta-propiothetin <=> 3-(Methylthio)propanoate. Reaction R10333. No gene is listed for this step.
2) 3-(Methylthio)propanoate <=> 3-(Methylthio)propanoyl-CoA. ATP + 3-(Methylthio)propanoate + CoA <=> AMP + Diphosphate + 3-(Methylthio)propanoyl-CoA (R10820, EC 6.2.1.44). Catalysed by 3-(methylthio)propionyl---CoA ligase: G8E03_03720, G8E03_05340, G8E03_12700.
3) 3-(Methylthio)propanoyl-CoA <=> 3-(Methylthio)acryloyl-CoA. 3-(Methylthio)propanoyl-CoA + Acceptor <=> 3-(Methylthio)acryloyl-CoA + Reduced acceptor (R11130, EC 1.3.99.41). Catalysed by 3-(methylsulfanyl)propanoyl-CoA dehydrogenase: G8E03_03375, G8E03_09315.
4) 3-(Methylthio)acryloyl-CoA <=> Methanethiol + Acetaldehyde. Reaction R10936. No gene is listed for this step.

Further reactions:
Catechol <=> 2-Hydroxymuconate semialdehyde. Catechol + Oxygen <=> 2-Hydroxymuconate semialdehyde (R00816, EC 1.13.11.2). Catalysed by catechol 2,3-dioxygenase: G8E03_16170.
2-Hydroxymuconate semialdehyde <=> 2-Hydroxy-2,4-pentadienoate. 2-Hydroxy-2,4-pentadienoate + Formate <=> 2-Hydroxymuconate semialdehyde + H2O (R02604, EC 3.7.1.9). Catalysed by 2-hydroxymuconate-semialdehyde hydrolase: G8E03_15160.
4-Methylcatechol <=> 2-Hydroxy-5-methyl-cis,cis-muconic semialdehyde. 4-Methylcatechol + Oxygen <=> 2-Hydroxy-5-methyl-cis,cis-muconic semialdehyde (R05295, EC 1.13.11.2). Catalysed by catechol 2,3-dioxygenase: G8E03_16170.
2-Hydroxy-5-methyl-cis,cis-muconic semialdehyde <=> 2-Hydroxy-cis-hex-2,4-dienoate. 2-Hydroxy-5-methyl-cis,cis-muconic semialdehyde + H2O <=> Formate + 2-Hydroxy-cis-hex-2,4-dienoate (R05865, EC 3.7.1.9). Catalysed by 2-hydroxymuconate-semialdehyde hydrolase: G8E03_15160.
L-Pipecolate <=> (S)-2,3,4,5-Tetrahydropyridine-2-carboxylate. (S)-2,3,4,5-Tetrahydropyridine-2-carboxylate <=> L-Pipecolate (R08414). Catalysed by L-pipecolate oxidase: G8E03_08825.
Phenylacetic acid <=> Phenylacetyl-CoA. ATP + Phenylacetic acid + CoA <=> AMP + Diphosphate + Phenylacetyl-CoA (R02539, EC 6.2.1.30). Catalysed by phenylacetate-CoA ligase: G8E03_02400.
2-(1,2-Epoxy-1,2-dihydrophenyl)acetyl-CoA <=> 2-Oxepin-2(3H)-ylideneacetyl-CoA (R09837, EC 5.3.3.18). Catalysed by 2-(1,2-epoxy-1,2-dihydrophenyl)acetyl-CoA isomerase: G8E03_02700, G8E03_10115.
3-Oxo-5,6-dehydrosuberyl-CoA <=> 5-Carboxy-2-pentenoyl-CoA. 3-Oxo-5,6-dehydrosuberyl-CoA + CoA <=> 5-Carboxy-2-pentenoyl-CoA + Acetyl-CoA (R09839, EC 2.3.1.223). Catalysed by 2-(1,2-epoxy-1,2-dihydrophenyl)acetyl-CoA isomerase: G8E03_02700, G8E03_10115.
5-Carboxy-2-pentenoyl-CoA <=> (3S)-3-Hydroxyadipyl-CoA. 5-Carboxy-2-pentenoyl-CoA + H2O <=> (3S)-3-Hydroxyadipyl-CoA (R06942, EC 4.2.1.17). Catalysed by 3-hydroxyacyl-CoA dehydrogenase / enoyl-CoA hydratase / 3-hydroxybutyryl-CoA epimerase: G8E03_09290.
(3S)-3-Hydroxyadipyl-CoA <=> 3-Oxoadipyl-CoA. (3S)-3-Hydroxyadipyl-CoA + NAD+ <=> 3-Oxoadipyl-CoA + NADH + H+ (R06941, EC 1.1.1.157, 1.1.1.35). Catalysed by 3-hydroxybutyryl-CoA dehydrogenase: G8E03_13595; 3-hydroxyacyl-CoA dehydrogenase / enoyl-CoA hydratase / 3-hydroxybutyryl-CoA epimerase: G8E03_09290.
3-Oxoadipyl-CoA <=> Succinyl-CoA. Succinyl-CoA + Acetyl-CoA <=> CoA + 3-Oxoadipyl-CoA (R00829, EC 2.3.1.16, 2.3.1.174). Catalysed by acetyl-CoA acyltransferase: G8E03_05540, G8E03_12920; 3-oxoadipyl-CoA thiolase: pcaF (G8E03_17220).
Acetate <=> Acetyl-CoA. ATP + Acetate + CoA <=> AMP + Diphosphate + Acetyl-CoA (R00235, EC 6.2.1.1). Catalysed by acetyl-CoA synthetase: G8E03_02360, acs (G8E03_07140), G8E03_07860.
Formate + Tetrahydrofolate <=> 10-Formyltetrahydrofolate. Tetrahydrofolate + Formate + ATP <=> ADP + Orthophosphate + 10-Formyltetrahydrofolate (R00943, EC 6.3.4.3). Catalysed by formate--tetrahydrofolate ligase: G8E03_01355.
10-Formyltetrahydrofolate <=> 5,10-Methenyltetrahydrofolate. 5,10-Methenyltetrahydrofolate + H2O <=> 10-Formyltetrahydrofolate + H+ (R01655, EC 3.5.4.9). Catalysed by methylenetetrahydrofolate dehydrogenase (NADP+) / methenyltetrahydrofolate cyclohydrolase: folD (G8E03_01345).
5,10-Methenyltetrahydrofolate <=> 5,10-Methylenetetrahydrofolate. 5,10-Methylenetetrahydrofolate + NADP+ <=> 5,10-Methenyltetrahydrofolate + NADPH (R01220, EC 1.5.1.5). Catalysed by methylenetetrahydrofolate dehydrogenase (NADP+) / methenyltetrahydrofolate cyclohydrolase: folD.
5,10-Methylenetetrahydrofolate <=> 5-Methyltetrahydrofolate. 5-Methyltetrahydrofolate + NAD+ <=> 5,10-Methylenetetrahydrofolate + NADH + H+ (R07168, EC 1.5.1.54). Catalysed by methylenetetrahydrofolate reductase (NADH): metF (G8E03_11040), G8E03_11050.
Maleic acid <=> Fumarate (R01087, EC 5.2.1.1). Catalysed by maleate isomerase: G8E03_06690.
(2R)-3-Sulfolactate <=> 3-Sulfopyruvate. (2R)-3-Sulfolactate + NAD+ <=> 3-Sulfopyruvate + NADH + H+ (R07136, EC 1.1.1.37). Catalysed by malate dehydrogenase: mdh.
p-Cumate <=> cis-2,3-Dihydroxy-2,3-dihydro-p-cumate. p-Cumate + Oxygen + NADH + H+ <=> cis-2,3-Dihydroxy-2,3-dihydro-p-cumate + NAD+ (R05247, EC 1.14.12.25). Catalysed by p-cumate 2,3-dioxygenase subunit alpha: G8E03_15190; p-cumate 2,3-dioxygenase subunit beta: G8E03_15195; p-cumate 2,3-dioxygenase ferredoxin reductase component: G8E03_15155.
cis-2,3-Dihydroxy-2,3-dihydro-p-cumate <=> 2,3-Dihydroxy-p-cumate. cis-2,3-Dihydroxy-2,3-dihydro-p-cumate + NAD+ <=> 2,3-Dihydroxy-p-cumate + NADH + H+ (R05240, EC 1.3.1.58). Catalysed by 2,3-dihydroxy-2,3-dihydro-p-cumate dehydrogenase: G8E03_15205.
2,3-Dihydroxy-p-cumate <=> 2-Hydroxy-3-carboxy-6-oxo-7-methylocta-2,4-dienoate. 2,3-Dihydroxy-p-cumate + Oxygen <=> 2-Hydroxy-3-carboxy-6-oxo-7-methylocta-2,4-dienoate (R05248, EC 1.13.11.-). Catalysed by 2,3-dihydroxy-p-cumate/2,3-dihydroxybenzoate 3,4-dioxygenase: G8E03_15200.
